Pathway: Phenylalanine, tyrosine and tryptophan biosynthesis - Arthrobacter sp. FB24
KEGG pathway art00400
Organism: Arthrobacter sp. FB24 (Prokaryotes > Bacteria > Actinomycetota > Arthrobacter)
Derived from the reference map by orthology, which does not show that the pathway is active here.
Class: Metabolism > Amino acid metabolism

Shikimate pathway, phosphoenolpyruvate + erythrose-4P => chorismate (module M00022, complete in this genome):
1. Phosphoenolpyruvate + D-Erythrose 4-phosphate => 2-Dehydro-3-deoxy-D-arabino-heptonate 7-phosphate. Phosphoenolpyruvate + D-Erythrose 4-phosphate + H2O <=> 2-Dehydro-3-deoxy-D-arabino-heptonate 7-phosphate + Orthophosphate (R01826, EC 2.5.1.54). Catalysed by 3-deoxy-7-phosphoheptulonate synthase: Arth_1553, Arth_3302.
2. 2-Dehydro-3-deoxy-D-arabino-heptonate 7-phosphate => 3-Dehydroquinate. 2-Dehydro-3-deoxy-D-arabino-heptonate 7-phosphate <=> 3-Dehydroquinate + Orthophosphate (R03083, EC 4.2.3.4). Catalysed by 3-dehydroquinate synthase: Arth_2272.
3. 3-Dehydroquinate <=> 3-Dehydroshikimate. 3-Dehydroquinate <=> 3-Dehydroshikimate + H2O (R03084, EC 4.2.1.10). Catalysed by 3-dehydroquinate dehydratase II: Arth_3392.
4. 3-Dehydroshikimate <=> Shikimate. Shikimate + NADP+ <=> 3-Dehydroshikimate + NADPH + H+ (R02413, EC 1.1.1.25). Catalysed by shikimate dehydrogenase: Arth_2889.
5. Shikimate => Shikimate 3-phosphate. ATP + Shikimate <=> ADP + Shikimate 3-phosphate (R02412, EC 2.7.1.71). Catalysed by shikimate kinase: Arth_2273.
6. Shikimate 3-phosphate <=> 5-O-(1-Carboxyvinyl)-3-phosphoshikimate. Phosphoenolpyruvate + Shikimate 3-phosphate <=> Orthophosphate + 5-O-(1-Carboxyvinyl)-3-phosphoshikimate (R03460, EC 2.5.1.19). Catalysed by 3-phosphoshikimate 1-carboxyvinyltransferase: Arth_2653.
7. 5-O-(1-Carboxyvinyl)-3-phosphoshikimate => Chorismate. 5-O-(1-Carboxyvinyl)-3-phosphoshikimate <=> Chorismate + Orthophosphate (R01714, EC 4.2.3.5). Catalysed by chorismate synthase: Arth_2274.

Tryptophan biosynthesis, chorismate => tryptophan (module M00023, partly present):
1. Chorismate => Anthranilate. Chorismate + Ammonia <=> Anthranilate + Pyruvate + H2O (R00985, EC 4.1.3.27). Catalysed by anthranilate synthase component I: Arth_1684. Alternatively: Chorismate + L-Glutamine <=> Anthranilate + Pyruvate + L-Glutamate (R00986, EC 4.1.3.27). Catalysed by anthranilate synthase component I: Arth_1684.
2. Anthranilate <=> N-(5-Phospho-D-ribosyl)anthranilate. N-(5-Phospho-D-ribosyl)anthranilate + Diphosphate <=> Anthranilate + 5-Phospho-alpha-D-ribose 1-diphosphate (R01073, EC 2.4.2.18). Catalysed by anthranilate phosphoribosyltransferase: Arth_2208.
3. N-(5-Phospho-D-ribosyl)anthranilate <=> 1-(2-Carboxyphenylamino)-1-deoxy-D-ribulose 5-phosphate (R03509, EC 5.3.1.24). Catalysed by phosphoribosylanthranilate isomerase: Arth_3759; phosphoribosyl isomerase A: Arth_1473.
4. 1-(2-Carboxyphenylamino)-1-deoxy-D-ribulose 5-phosphate <=> Indoleglycerol phosphate. 1-(2-Carboxyphenylamino)-1-deoxy-D-ribulose 5-phosphate <=> Indoleglycerol phosphate + CO2 + H2O (R03508, EC 4.1.1.48). Catalysed by indole-3-glycerol phosphate synthase: Arth_1687.
5. Indoleglycerol phosphate <=> L-Tryptophan. L-Serine + Indoleglycerol phosphate <=> L-Tryptophan + D-Glyceraldehyde 3-phosphate + H2O (R02722, EC 4.2.1.20). Catalysed by tryptophan synthase alpha chain: Arth_1689; tryptophan synthase beta chain: Arth_1688.

Phenylalanine biosynthesis, chorismate => phenylpyruvate => phenylalanine (module M00024, partly present):
1. Chorismate <=> Prephenate (R01715, EC 5.4.99.5). Catalysed by chorismate mutase: Arth_2720.
2. Prephenate => Phenylpyruvate. Prephenate <=> Phenylpyruvate + H2O + CO2 (R01373, EC 4.2.1.51). Catalysed by prephenate dehydratase: Arth_0138, Arth_3518.
3. Phenylpyruvate <=> L-Phenylalanine. L-Phenylalanine + 2-Oxoglutarate <=> Phenylpyruvate + L-Glutamate (R00694, EC 2.6.1.1, 2.6.1.9). Catalysed by aspartate aminotransferase: Arth_1423, Arth_2997; histidinol-phosphate aminotransferase: Arth_0971, Arth_1470, Arth_4029; aspartate aminotransferase: Arth_3157.

Tyrosine biosynthesis, chorismate => HPP => tyrosine (module M00025, partly present):
1. Chorismate <=> Prephenate. Reaction R01715 (Arth_2720), as in step 1 of module M00024.
2. Prephenate <=> 3-(4-Hydroxyphenyl)pyruvate. Prephenate + NAD+ <=> 3-(4-Hydroxyphenyl)pyruvate + CO2 + NADH + H+ (R01728, EC 1.3.1.12). Catalysed by prephenate dehydrogenase: Arth_1535.
3. 3-(4-Hydroxyphenyl)pyruvate <=> L-Tyrosine. L-Tyrosine + 2-Oxoglutarate <=> 3-(4-Hydroxyphenyl)pyruvate + L-Glutamate (R00734, EC 2.6.1.1, 2.6.1.9). Catalysed by aspartate aminotransferase: Arth_1423, Arth_2997; histidinol-phosphate aminotransferase: Arth_0971, Arth_1470, Arth_4029; aspartate aminotransferase: Arth_3157.

Further reactions:
- L-Arogenate => L-Phenylalanine. L-Arogenate <=> L-Phenylalanine + H2O + CO2 (R00691, EC 4.2.1.51). Catalysed by prephenate dehydratase: Arth_0138, Arth_3518.
- 3-Dehydroshikimate => 3,4-Dihydroxybenzoate. 3-Dehydroshikimate <=> 3,4-Dihydroxybenzoate + H2O (R01627, EC 4.2.1.118). Catalysed by 3-dehydroshikimate dehydratase: Arth_4079.
- Shikimate <=> 3-Dehydroshikimate. Shikimate + NAD+ <=> 3-Dehydroshikimate + NADH + H+ (R06847, EC 1.1.1.24). Catalysed by quinate/shikimate dehydrogenase (NAD+): Arth_4080.
- Indoleglycerol phosphate <=> Indole. Indoleglycerol phosphate <=> Indole + D-Glyceraldehyde 3-phosphate (R02340, EC 4.2.1.20). Catalysed by tryptophan synthase alpha chain: Arth_1689; tryptophan synthase beta chain: Arth_1688.
- Indole => L-Tryptophan. L-Serine + Indole <=> L-Tryptophan + H2O (R00674, EC 4.2.1.20). Catalysed by tryptophan synthase alpha chain: Arth_1689; tryptophan synthase beta chain: Arth_1688.
- Quinate <=> 3-Dehydroquinate. Quinate + NAD+ <=> 3-Dehydroquinate + NADH + H+ (R01872, EC 1.1.1.24). Catalysed by quinate/shikimate dehydrogenase (NAD+): Arth_4080.

Compounds on the reference map, across all species:
Phosphoenolpyruvate; L-Tryptophan; L-Phenylalanine; L-Tyrosine; Anthranilate; 5-Phospho-alpha-D-ribose 1-diphosphate; Phenylpyruvate; 3,4-Dihydroxybenzoate; Chorismate; Prephenate; D-Erythrose 4-phosphate; Quinate; D-Fructose 1,6-bisphosphate; L-Aspartate 4-semialdehyde; Indole; Shikimate; 3-Hydroxybenzoate; L-Arogenate; 3-Dehydroquinate; D-Fructose 1-phosphate; 3-(4-Hydroxyphenyl)pyruvate; 5-O-(1-Carboxyvinyl)-3-phosphoshikimate; 1-(2-Carboxyphenylamino)-1-deoxy-D-ribulose 5-phosphate; 3-Dehydroshikimate; Shikimate 3-phosphate; Indoleglycerol phosphate; N-(5-Phospho-D-ribosyl)anthranilate; 2-Dehydro-3-deoxy-D-arabino-heptonate 7-phosphate; 6-Deoxy-5-ketofructose 1-phosphate; 2-Amino-3,7-dideoxy-D-threo-hept-6-ulosonic acid; L-Homophenylalanine; 2-Oxo-4-phenylbutyric acid; 2-Benzylmalic acid; 3-Benzylmalic acid; (4R,5R)-4,5-Dihydroxycyclohexa-1(6),2-diene-1-carboxylate

Modules complete in this genome:
- Shikimate pathway, phosphoenolpyruvate + erythrose-4P => chorismate (M00022)

Related pathways:
- Glycolysis / Gluconeogenesis; Pentose phosphate pathway; Ubiquinone and other terpenoid-quinone biosynthesis; Tyrosine metabolism; Phenylalanine metabolism; Benzoate degradation; Tryptophan metabolism; Carbon fixation by Calvin cycle; Folate biosynthesis; Biosynthesis of siderophore group nonribosomal peptides; Biosynthesis of enediyne antibiotics
